bin29_SPAdes_re-assembly_contigs.fa_assembly.RAST.mdl (vicru93/Community-scale-metabolic-modelling-in-AD): Nicotinate and nicotinamide metabolism
Organism: an organism or community that the file does not name
10 reactions and 15 genes.
The model file names no subsystems; reactions are grouped by the subsystem or pathway that their identifiers have in BiGG, VMH, KEGG or MetaCyc, so a group may be only a fragment of its pathway.

1. Nicotinamide ribonucleotide phosphohydrolase (rxn01670_c0), EC 3.1.3.5
   H2O + Nicotinamide ribonucleotide → Phosphate + N-Ribosylnicotinamide  (cytosol)
   Genes: (bin29_SPAdes_re-assembly_contigs.fa_assembly.RAST.CDS.453_mRNA and bin29_SPAdes_re-assembly_contigs.fa_assembly.RAST.CDS.453) or (bin29_SPAdes_re-assembly_contigs.fa_assembly.RAST.CDS.409 and bin29_SPAdes_re-assembly_contigs.fa_assembly.RAST.CDS.409_mRNA and bin29_SPAdes_re-assembly_contigs.fa_assembly.RAST.CDS.1795 and bin29_SPAdes_re-assembly_contigs.fa_assembly.RAST.CDS.1795_mRNA)

2. N-Ribosylnicotinamide:orthophosphate ribosyltransferase (rxn01646_c0), EC 2.4.2.1
   Phosphate + N-Ribosylnicotinamide ⇌ H+ + Nicotinamide + Ribose 1-phosphate  (cytosol)
   Genes: bin29_SPAdes_re-assembly_contigs.fa_assembly.RAST.CDS.1093_mRNA and bin29_SPAdes_re-assembly_contigs.fa_assembly.RAST.CDS.1093

3. Nicotinate D-ribonucleoside:orthophosphate ribosyltransferase (rxn01647_c0), EC 2.4.2.1
   Phosphate + Nicotinate D-ribonucleoside ⇌ H+ + Niacin + Ribose 1-phosphate  (cytosol)
   Genes: bin29_SPAdes_re-assembly_contigs.fa_assembly.RAST.CDS.1093_mRNA and bin29_SPAdes_re-assembly_contigs.fa_assembly.RAST.CDS.1093

4. Nicotinate D-ribonucleotide:diphosphate phosphoribosyltransferase (rxn01265_c0), EC 2.4.2.11
   PRPP + Niacin → PPi + Nicotinate ribonucleotide  (cytosol)

5. Nicotinate D-ribonucleotide phosphohydrolase (rxn02400_c0), EC 3.1.3.5
   H2O + Nicotinate ribonucleotide → Phosphate + Nicotinate D-ribonucleoside  (cytosol)
   Genes: (bin29_SPAdes_re-assembly_contigs.fa_assembly.RAST.CDS.453_mRNA and bin29_SPAdes_re-assembly_contigs.fa_assembly.RAST.CDS.453) or (bin29_SPAdes_re-assembly_contigs.fa_assembly.RAST.CDS.409 and bin29_SPAdes_re-assembly_contigs.fa_assembly.RAST.CDS.409_mRNA and bin29_SPAdes_re-assembly_contigs.fa_assembly.RAST.CDS.1795 and bin29_SPAdes_re-assembly_contigs.fa_assembly.RAST.CDS.1795_mRNA)

6. Nicotinamide-D-ribonucleotide amidohydrolase (rxn01669_c0), EC 3.5.1.42
   H2O + Nicotinamide ribonucleotide ⇌ NH3 + Nicotinate ribonucleotide  (cytosol)
   Genes: bin29_SPAdes_re-assembly_contigs.fa_assembly.RAST.CDS.1526

7. ATP:nicotinamide-nucleotide adenylyltransferase (rxn02155_c0), EC 2.7.7.1, 2.7.7.18
   ATP + Nicotinate ribonucleotide ⇌ PPi + Deamido-NAD  (cytosol)
   Genes: bin29_SPAdes_re-assembly_contigs.fa_assembly.RAST.CDS.1350_mRNA and bin29_SPAdes_re-assembly_contigs.fa_assembly.RAST.CDS.1350

8. deamido-NAD+:ammonia ligase (AMP-forming) (rxn00138_c0), EC 6.3.1.5, 6.3.5.1
   ATP + NH3 + Deamido-NAD → NAD + PPi + AMP + 2 H+  (cytosol)
   Genes: bin29_SPAdes_re-assembly_contigs.fa_assembly.RAST.CDS.83 and bin29_SPAdes_re-assembly_contigs.fa_assembly.RAST.CDS.83_mRNA

9. ATP:nicotinamide-nucleotide adenylyltransferase (rxn00105_c0), EC 2.7.7.1, 2.7.7.18
   ATP + Nicotinamide ribonucleotide → NAD + PPi  (cytosol)
   Genes: bin29_SPAdes_re-assembly_contigs.fa_assembly.RAST.CDS.1350_mRNA and bin29_SPAdes_re-assembly_contigs.fa_assembly.RAST.CDS.1350

10. ATP:NAD+ 2'-phosphotransferase (rxn00077_c0), EC 2.7.1.23
   ATP + NAD ⇌ NADP + ADP + H+  (cytosol)
   Genes: bin29_SPAdes_re-assembly_contigs.fa_assembly.RAST.CDS.1380_mRNA and bin29_SPAdes_re-assembly_contigs.fa_assembly.RAST.CDS.1380

Genes: bin29_SPAdes_re-assembly_contigs.fa_assembly.RAST.CDS.453_mRNA, bin29_SPAdes_re-assembly_contigs.fa_assembly.RAST.CDS.453, bin29_SPAdes_re-assembly_contigs.fa_assembly.RAST.CDS.409, bin29_SPAdes_re-assembly_contigs.fa_assembly.RAST.CDS.409_mRNA, bin29_SPAdes_re-assembly_contigs.fa_assembly.RAST.CDS.1795, bin29_SPAdes_re-assembly_contigs.fa_assembly.RAST.CDS.1795_mRNA, bin29_SPAdes_re-assembly_contigs.fa_assembly.RAST.CDS.1526, bin29_SPAdes_re-assembly_contigs.fa_assembly.RAST.CDS.1350_mRNA, bin29_SPAdes_re-assembly_contigs.fa_assembly.RAST.CDS.1350, bin29_SPAdes_re-assembly_contigs.fa_assembly.RAST.CDS.1093_mRNA, bin29_SPAdes_re-assembly_contigs.fa_assembly.RAST.CDS.1093, bin29_SPAdes_re-assembly_contigs.fa_assembly.RAST.CDS.1380_mRNA, bin29_SPAdes_re-assembly_contigs.fa_assembly.RAST.CDS.1380, bin29_SPAdes_re-assembly_contigs.fa_assembly.RAST.CDS.83, bin29_SPAdes_re-assembly_contigs.fa_assembly.RAST.CDS.83_mRNA